# Cardiolipin Biosynthesis CL(14:0/16:0/i-19:0/a-25:0) (SMP0274471)

Organism: Mus musculus
Category: Metabolite Pathway / Metabolic

## Summary
Cardiolipin (CL) is an important component of the inner mitochondrial membrane where it constitutes about 20% of the total lipid composition. It is essential for the optimal function of numerous enzymes that are involved in mitochondrial energy metabolism (Wikipedia). Cardiolipin biosynthesis occurs mainly in the mitochondria, but there also exists an alternative synthesis route for CDP-diacylglycerol that takes place in the endoplasmic reticulum. This second route may supplement this pathway. All membrane-localized enzymes are coloured dark green in the image. First, dihydroxyacetone phosphate (or glycerone phosphate) from glycolysis is used by the cytosolic enzyme glycerol-3-phosphate dehydrogenase [NAD(+)] to synthesize sn-glycerol 3-phosphate. Second, the mitochondrial outer membrane enzyme glycerol-3-phosphate acyltransferase esterifies an acyl-group to the sn-1 position of sn-glycerol 3-phosphate to form 1-acyl-sn-glycerol 3-phosphate (lysophosphatidic acid or LPA). Third, the enzyme 1-acyl-sn-glycerol-3-phosphate acyltransferase converts LPA into phosphatidic acid (PA or 1,2-diacyl-sn-glycerol 3-phosphate) by esterifying an acyl-group to the sn-2 position of the glycerol backbone. PA is then transferred to the inner mitochondrial membrane to continue cardiolipin synthesis. Fourth, magnesium-dependent phosphatidate cytidylyltransferase catalyzes the conversion of PA into CDP-diacylglycerol. Fifth, CDP-diacylglycerol--glycerol-3-phosphate 3-phosphatidyltransferase synthesizes phosphatidylglycerophosphate (PGP). Sixth, phosphatidylglycerophosphatase and protein-tyrosine phosphatase dephosphorylates PGP to form phosphatidylglycerol (PG). Last, cardiolipin synthase catalyzes the synthesis of cardiolipin by transferring a phosphatidyl group from a second CDP-diacylglycerol to PG. It requires a divalent metal cation cofactor.

## References
PMID 3027100, PMID 3755721, PMID 3015943, PMID 1721057, PMID 16682971, PMID 16141072